Microbial metabolism in diverse environments - Moraxella catarrhalis 25240
KEGG pathway mcs01120
Organism: Moraxella catarrhalis 25240 (Prokaryotes > Bacteria > other Gammaproteobacteria > Moraxella)
The steps and any description are KEGG's general ones. This genome's genes are matched to them by orthology.
Class: Pathway map

## Phosphate acetyltransferase-acetate kinase pathway, acetyl-CoA => acetate (module M00579, complete in this genome)
Step 1: Acetyl-CoA <=> Acetyl phosphate. Acetyl-CoA + Orthophosphate <=> CoA + Acetyl phosphate (R00230, EC 2.3.1.8). Catalysed by phosphate acetyltransferase: pta (DR90_450).
Step 2: Acetyl phosphate <=> Acetate. ATP + Acetate <=> ADP + Acetyl phosphate (R00315, EC 2.7.2.1). Catalysed by acetate kinase: ackA (DR90_449).

## Reductive pentose phosphate cycle (Calvin cycle) (module M00165, partly present)
Step 1: CO2 + D-Ribulose 1,5-bisphosphate <=> 3-Phospho-D-glycerate. Reaction R00024. No gene is listed for this step.
Step 2: 3-Phospho-D-glycerate <=> 3-Phospho-D-glyceroyl phosphate. ATP + 3-Phospho-D-glycerate <=> ADP + 3-Phospho-D-glyceroyl phosphate (R01512, EC 2.7.2.3). Catalysed by phosphoglycerate kinase: DR90_866.
Step 3: 3-Phospho-D-glyceroyl phosphate <=> D-Glyceraldehyde 3-phosphate. D-Glyceraldehyde 3-phosphate + Orthophosphate + NAD+ <=> 3-Phospho-D-glyceroyl phosphate + NADH + H+ (R01061, EC 1.2.1.12). Catalysed by glyceraldehyde 3-phosphate dehydrogenase (phosphorylating): gapA (DR90_1269), gap (DR90_692).
Step 4: D-Glyceraldehyde 3-phosphate <=> Glycerone phosphate (R01015, EC 5.3.1.1). Catalysed by triosephosphate isomerase (TIM): tpiA (DR90_191).
Step 5: D-Glyceraldehyde 3-phosphate + Glycerone phosphate <=> D-Fructose 1,6-bisphosphate. D-Fructose 1,6-bisphosphate <=> Glycerone phosphate + D-Glyceraldehyde 3-phosphate (R01068, EC 4.1.2.13). Catalysed by fructose-bisphosphate aldolase, class II: fba (DR90_868).
Step 6: D-Fructose 1,6-bisphosphate <=> D-Fructose 6-phosphate. D-Fructose 1,6-bisphosphate + H2O <=> D-Fructose 6-phosphate + Orthophosphate (R00762, EC 3.1.3.11). Catalysed by fructose-1,6-bisphosphatase I: DR90_1501.
Step 7: D-Fructose 6-phosphate + D-Glyceraldehyde 3-phosphate <=> D-Erythrose 4-phosphate + D-Xylulose 5-phosphate (R01067, EC 2.2.1.1). Catalysed by transketolase: tkt (DR90_1383).
Step 8: D-Erythrose 4-phosphate + Glycerone phosphate <=> Sedoheptulose 1,7-bisphosphate. Sedoheptulose 1,7-bisphosphate <=> Glycerone phosphate + D-Erythrose 4-phosphate (R01829, EC 4.1.2.13). Catalysed by fructose-bisphosphate aldolase, class II: fba.
Step 9: From the product of step 7: D-Erythrose 4-phosphate + D-Fructose 6-phosphate <=> Sedoheptulose 7-phosphate + D-Glyceraldehyde 3-phosphate. Reaction R08575. No gene is listed for this step.
Step 10: From the product of step 8: Sedoheptulose 1,7-bisphosphate <=> Sedoheptulose 7-phosphate. Reaction R01845. No gene is listed for this step.
Step 11: Sedoheptulose 7-phosphate + D-Glyceraldehyde 3-phosphate <=> D-Ribose 5-phosphate + D-Xylulose 5-phosphate (R01641, EC 2.2.1.1). Catalysed by transketolase: tkt.
Step 12: D-Ribose 5-phosphate <=> D-Ribulose 5-phosphate (R01056, EC 5.3.1.6). Catalysed by ribose 5-phosphate isomerase A: rpiA (DR90_818).
Step 13: From the product of step 11: D-Xylulose 5-phosphate <=> D-Ribulose 5-phosphate. D-Ribulose 5-phosphate <=> D-Xylulose 5-phosphate (R01529, EC 5.1.3.1). Catalysed by ribulose-phosphate 3-epimerase: rpe (DR90_824).
Step 14: D-Ribulose 5-phosphate <=> D-Ribulose 1,5-bisphosphate. Reaction R01523. No gene is listed for this step.

## Pentose phosphate pathway (Pentose phosphate cycle) (module M00004, partly present)
Step 1: beta-D-Glucose 6-phosphate <=> D-Glucono-1,5-lactone 6-phosphate. Reaction R02736 or R10907. No gene is listed for this step.
Step 2: D-Glucono-1,5-lactone 6-phosphate <=> 6-Phospho-D-gluconate. Reaction R02035. No gene is listed for this step.
Step 3: 6-Phospho-D-gluconate <=> D-Ribulose 5-phosphate. Reaction R01528 or R10221. No gene is listed for this step.
Step 4: D-Ribulose 5-phosphate <=> D-Xylulose 5-phosphate. Reaction R01529 (rpe), as in step 13 of module M00165.
Step 5: From the product of step 3: D-Ribulose 5-phosphate <=> D-Ribose 5-phosphate. Reaction R01056 (rpiA), as in step 12 of module M00165.
Step 6: D-Ribose 5-phosphate + D-Xylulose 5-phosphate <=> Sedoheptulose 7-phosphate + D-Glyceraldehyde 3-phosphate. Reaction R01641 (tkt), as in step 11 of module M00165.
Step 7: Sedoheptulose 7-phosphate + D-Glyceraldehyde 3-phosphate <=> D-Erythrose 4-phosphate + D-Fructose 6-phosphate. Reaction R08575. No gene is listed for this step.
Step 8: D-Erythrose 4-phosphate + D-Xylulose 5-phosphate <=> D-Fructose 6-phosphate + D-Glyceraldehyde 3-phosphate. Reaction R01067 (tkt), as in step 7 of module M00165.
Step 9: D-Fructose 6-phosphate <=> alpha-D-Glucose 6-phosphate. alpha-D-Glucose 6-phosphate <=> D-Fructose 6-phosphate (R13199, EC 5.3.1.9). Catalysed by glucose-6-phosphate isomerase: DR90_161.
Step 10: alpha-D-Glucose 6-phosphate <=> beta-D-Glucose 6-phosphate (R02739, EC 5.3.1.9). Catalysed by glucose-6-phosphate isomerase: DR90_161.

## Denitrification, nitrate => nitrogen (module M00529, partly present)
Step 1: Nitrate <=> Nitrite. Nitrite + Acceptor + H2O <=> Nitrate + Reduced acceptor (R00798, EC 1.7.99.-). Catalysed by nitrate reductase / nitrite oxidoreductase, alpha subunit: DR90_1190; nitrate reductase / nitrite oxidoreductase, beta subunit: narH (DR90_1189); nitrate reductase gamma subunit: narI (DR90_1187).
Step 2: Nitrite <=> Nitric oxide. Nitric oxide + H2O + Ferricytochrome c <=> Nitrite + Ferrocytochrome c + H+ (R00783, EC 1.7.2.1). Catalysed by nitrite reductase (NO-forming): nirK (DR90_1762). Alternatively: Nitric oxide + H2O + Oxidized azurin <=> Nitrite + Reduced azurin + H+ (R00785, EC 1.7.2.1). Catalysed by nitrite reductase (NO-forming): nirK.
Step 3: Nitric oxide <=> Nitrous oxide. 2 Nitric oxide + 2 Ferrocytochrome c + 2 H+ <=> Nitrous oxide + 2 Ferricytochrome c + H2O (R00294, EC 1.7.2.5). Catalysed by nitric oxide reductase subunit B: DR90_1764.
Step 4: Nitrous oxide <=> Nitrogen. Reaction R02804. No gene is listed for this step.

## Ectoine biosynthesis, aspartate => ectoine (module M00033, partly present)
Step 1: L-Aspartate <=> 4-Phospho-L-aspartate. ATP + L-Aspartate <=> ADP + 4-Phospho-L-aspartate (R00480, EC 2.7.2.4). Catalysed by aspartate kinase: DR90_1333.
Step 2: 4-Phospho-L-aspartate <=> L-Aspartate 4-semialdehyde. L-Aspartate 4-semialdehyde + Orthophosphate + NADP+ <=> 4-Phospho-L-aspartate + NADPH + H+ (R02291, EC 1.2.1.11). Catalysed by aspartate-semialdehyde dehydrogenase: asd (DR90_677).
Step 3: L-Aspartate 4-semialdehyde <=> L-2,4-Diaminobutanoate. L-Glutamate + L-Aspartate 4-semialdehyde <=> 2-Oxoglutarate + L-2,4-Diaminobutanoate (R06977, EC 2.6.1.76). Catalysed by diaminobutyrate-2-oxoglutarate transaminase: dat (DR90_1548).
Step 4: L-2,4-Diaminobutanoate <=> N(gamma)-Acetyldiaminobutyrate. Reaction R06978. No gene is listed for this step.
Step 5: N(gamma)-Acetyldiaminobutyrate <=> Ectoine. Reaction R06979. No gene is listed for this step.

## Further reactions
* Acetyl-CoA <=> Malonyl-CoA. ATP + Acetyl-CoA + HCO3- <=> ADP + Orthophosphate + Malonyl-CoA (R00742, EC 6.4.1.2). Catalysed by acetyl-CoA carboxylase, biotin carboxylase subunit: accC (DR90_1037); acetyl-CoA carboxylase carboxyl transferase subunit alpha: accA (DR90_332); acetyl-CoA carboxylase carboxyl transferase subunit beta: accD (DR90_506); acetyl-CoA carboxylase biotin carboxyl carrier protein: accB (DR90_1036).
* 3-Hydroxypropionyl-CoA <=> Propenoyl-CoA. 3-Hydroxypropionyl-CoA <=> Propenoyl-CoA + H2O (R03045, EC 4.2.1.17). Catalysed by 3-hydroxyacyl-CoA dehydrogenase / enoyl-CoA hydratase / 3-hydroxybutyryl-CoA epimerase / enoyl-CoA isomerase: fadB (DR90_1804).
* Succinate <=> Fumarate. Quinone + Succinate <=> Hydroquinone + Fumarate (R02164, EC 1.3.5.1). Catalysed by succinate dehydrogenase flavoprotein subunit: sdhA (DR90_14); succinate dehydrogenase iron-sulfur subunit: DR90_13; succinate dehydrogenase cytochrome b subunit: sdhC (DR90_16); succinate dehydrogenase membrane anchor subunit: sdhD (DR90_15).
* Fumarate <=> (S)-Malate. (S)-Malate <=> Fumarate + H2O (R01082, EC 4.2.1.2). Catalysed by fumarate hydratase, class I: DR90_215; fumarate hydratase, class II: fumC (DR90_829).
* Crotonoyl-CoA <=> (S)-3-Hydroxybutanoyl-CoA. (S)-3-Hydroxybutanoyl-CoA <=> Crotonoyl-CoA + H2O (R03026, EC 4.2.1.17). Catalysed by 3-hydroxyacyl-CoA dehydrogenase / enoyl-CoA hydratase / 3-hydroxybutyryl-CoA epimerase / enoyl-CoA isomerase: fadB.
* (S)-3-Hydroxybutanoyl-CoA <=> Acetoacetyl-CoA. (S)-3-Hydroxybutanoyl-CoA + NAD+ <=> Acetoacetyl-CoA + NADH + H+ (R01975, EC 1.1.1.35). Catalysed by 3-hydroxyacyl-CoA dehydrogenase / enoyl-CoA hydratase / 3-hydroxybutyryl-CoA epimerase / enoyl-CoA isomerase: fadB.
* Acetoacetyl-CoA <=> Acetyl-CoA. 2 Acetyl-CoA <=> CoA + Acetoacetyl-CoA (R00238, EC 2.3.1.16, 2.3.1.9). Catalysed by acetyl-CoA C-acetyltransferase: DR90_1448; acetyl-CoA acyltransferase: fadA (DR90_1803).
* Pyruvate <=> Phosphoenolpyruvate. ATP + Pyruvate + H2O <=> AMP + Phosphoenolpyruvate + Orthophosphate (R00199, EC 2.7.9.2). Catalysed by pyruvate, water dikinase: ppsA (DR90_801).
* Oxaloacetate <=> (S)-Malate. (S)-Malate + NAD+ <=> Oxaloacetate + NADH + H+ (R00342, EC 1.1.1.37). Catalysed by malate dehydrogenase: mdh (DR90_485).
* 2-Oxoglutarate <=> Isocitrate. Isocitrate + NADP+ <=> 2-Oxoglutarate + CO2 + NADPH + H+ (R00267, EC 1.1.1.42). Catalysed by isocitrate dehydrogenase: DR90_1577.
* Isocitrate <=> cis-Aconitate. Isocitrate <=> cis-Aconitate + H2O (R01900, EC 4.2.1.3). Catalysed by aconitate hydratase 2 / 2-methylisocitrate dehydratase: acnB (DR90_1510).
* cis-Aconitate <=> Citrate. Citrate <=> cis-Aconitate + H2O (R01325, EC 4.2.1.3). Catalysed by aconitate hydratase 2 / 2-methylisocitrate dehydratase: acnB.
* Oxaloacetate + Acetyl-CoA <=> Citrate. Citrate + CoA <=> Acetyl-CoA + H2O + Oxaloacetate (R00351, EC 2.3.3.1). Catalysed by citrate synthase: gltA (DR90_17).
* Isocitrate <=> Oxalosuccinate. Isocitrate + NADP+ <=> Oxalosuccinate + NADPH + H+ (R01899, EC 1.1.1.42). Catalysed by isocitrate dehydrogenase: DR90_1577.
* Oxalosuccinate <=> 2-Oxoglutarate. Oxalosuccinate <=> 2-Oxoglutarate + CO2 (R00268, EC 1.1.1.42). Catalysed by isocitrate dehydrogenase: DR90_1577.
* 2-Oxoglutarate <=> L-Glutamate. L-Glutamate + NADP+ + H2O <=> 2-Oxoglutarate + Ammonia + NADPH + H+ (R00248, EC 1.4.1.4). Catalysed by glutamate dehydrogenase (NADP+): gdhA (DR90_1464).
* 5-Oxopentanoate <=> Glutarate. 5-Oxopentanoate + NAD+ + H2O <=> Glutarate + NADH + H+ (R02401, EC 1.2.1.20). Catalysed by succinate-semialdehyde dehydrogenase / glutarate-semialdehyde dehydrogenase: gabD (DR90_1152).
* Glycine <=> L-Serine. 5,10-Methylenetetrahydrofolate + Glycine + H2O <=> Tetrahydrofolate + L-Serine (R00945, EC 2.1.2.1). Catalysed by glycine hydroxymethyltransferase: glyA2 (DR90_325).
* Hydroxypyruvate <=> D-Glycerate. D-Glycerate + NAD+ <=> Hydroxypyruvate + NADH + H+ (R01388, EC 1.1.1.29). Catalysed by glycerate dehydrogenase: DR90_412.
* 2-Phospho-D-glycerate <=> Phosphoenolpyruvate. 2-Phospho-D-glycerate <=> Phosphoenolpyruvate + H2O (R00658, EC 4.2.1.11). Catalysed by enolase 1/2/3: eno (DR90_603).
* 5-Carboxy-2-pentenoyl-CoA <=> (3S)-3-Hydroxyadipyl-CoA. 5-Carboxy-2-pentenoyl-CoA + H2O <=> (3S)-3-Hydroxyadipyl-CoA (R06942, EC 4.2.1.17). Catalysed by 3-hydroxyacyl-CoA dehydrogenase / enoyl-CoA hydratase / 3-hydroxybutyryl-CoA epimerase / enoyl-CoA isomerase: fadB.
* (3S)-3-Hydroxyadipyl-CoA <=> 3-Oxoadipyl-CoA. (3S)-3-Hydroxyadipyl-CoA + NAD+ <=> 3-Oxoadipyl-CoA + NADH + H+ (R06941, EC 1.1.1.35). Catalysed by 3-hydroxyacyl-CoA dehydrogenase / enoyl-CoA hydratase / 3-hydroxybutyryl-CoA epimerase / enoyl-CoA isomerase: fadB.
* 3-Oxoadipyl-CoA <=> Succinyl-CoA. Succinyl-CoA + Acetyl-CoA <=> CoA + 3-Oxoadipyl-CoA (R00829, EC 2.3.1.16). Catalysed by acetyl-CoA acyltransferase: fadA.
* 10-Formyltetrahydrofolate <=> 5,10-Methenyltetrahydrofolate. 5,10-Methenyltetrahydrofolate + H2O <=> 10-Formyltetrahydrofolate + H+ (R01655, EC 3.5.4.9). Catalysed by methylenetetrahydrofolate dehydrogenase (NADP+) / methenyltetrahydrofolate cyclohydrolase: DR90_853.
* 5,10-Methenyltetrahydrofolate <=> 5,10-Methylenetetrahydrofolate. 5,10-Methylenetetrahydrofolate + NADP+ <=> 5,10-Methenyltetrahydrofolate + NADPH (R01220, EC 1.5.1.5). Catalysed by methylenetetrahydrofolate dehydrogenase (NADP+) / methenyltetrahydrofolate cyclohydrolase: DR90_853.
* (2R)-3-Sulfolactate <=> 3-Sulfopyruvate. (2R)-3-Sulfolactate + NAD+ <=> 3-Sulfopyruvate + NADH + H+ (R07136, EC 1.1.1.37). Catalysed by malate dehydrogenase: mdh.
* (S)-Malate <=> Pyruvate + CO2. (S)-Malate + NADP+ <=> Pyruvate + CO2 + NADPH + H+ (R00216, EC 1.1.1.40). Catalysed by malate dehydrogenase (oxaloacetate-decarboxylating)(NADP+): maeB (DR90_1452).
* Sulfate <=> Adenylyl sulfate. ATP + Sulfate <=> Diphosphate + Adenylyl sulfate (R00529, EC 2.7.7.4). Catalysed by sulfate adenylyltransferase subunit 1: cysN (DR90_1798); sulfate adenylyltransferase subunit 2: DR90_1799.
* 3'-Phosphoadenylyl sulfate <=> Sulfite. Thioredoxin + 3'-Phosphoadenylyl sulfate <=> Thioredoxin disulfide + Sulfite + Adenosine 3',5'-bisphosphate (R02021, EC 1.8.4.8). Catalysed by phosphoadenosine phosphosulfate reductase: DR90_1800.
* Sulfite <=> Hydrogen sulfide. Hydrogen sulfide + 3 NADP+ + 3 H2O <=> Sulfite + 3 NADPH + 3 H+ (R00858, EC 1.8.1.2). Catalysed by sulfite reductase (NADPH) hemoprotein beta-component: DR90_778.
* 3-(Methylthio)propanoyl-CoA <=> 3-(Methylthio)acryloyl-CoA. 3-(Methylthio)propanoyl-CoA + Acceptor <=> 3-(Methylthio)acryloyl-CoA + Reduced acceptor (R11130, EC 1.3.99.41). Catalysed by 3-(methylsulfanyl)propanoyl-CoA dehydrogenase: DR90_1262, DR90_1674.
* Nitrate <=> Nitrite. Nitrate + Hydroquinone <=> Nitrite + Quinone + H2O (R09497, EC 1.7.5.1). Catalysed by nitrate reductase / nitrite oxidoreductase, alpha subunit: DR90_1190; nitrate reductase / nitrite oxidoreductase, beta subunit: narH; nitrate reductase gamma subunit: narI.
* (Z)-But-2-ene-1,2,3-tricarboxylate <=> (2S,3R)-3-Hydroxybutane-1,2,3-tricarboxylate. (2S,3R)-3-Hydroxybutane-1,2,3-tricarboxylate <=> (Z)-But-2-ene-1,2,3-tricarboxylate + H2O (R04425, EC 4.2.1.99). Catalysed by aconitate hydratase 2 / 2-methylisocitrate dehydratase: acnB.
* Acetaldehyde <=> Acetate. Acetaldehyde + NADP+ + H2O <=> Acetate + NADPH + H+ (R00711, EC 1.2.1.-). Catalysed by aldehyde dehydrogenase: DR90_1365.
* Glycolate <=> Glyoxylate. Glycolate + NAD+ <=> Glyoxylate + NADH + H+ (R00717, EC 1.1.1.29). Catalysed by glycerate dehydrogenase: DR90_412.
* Succinate <=> Succinyl-CoA. Succinyl-CoA + Acetate <=> Acetyl-CoA + Succinate (R10343, EC 2.8.3.18). Catalysed by succinyl-CoA:acetate CoA-transferase: DR90_1263.
* Fumarate + Acetoacetate <=> 4-Fumarylacetoacetate. Acetoacetate + Fumarate <=> 4-Fumarylacetoacetate + H2O (R01364, EC 3.7.1.2). Catalysed by fumarylacetoacetate (FAA) hydrolase: DR90_1064.
* (S)-Malate <=> Glyoxylate. (S)-Malate + CoA <=> Acetyl-CoA + H2O + Glyoxylate (R00472, EC 2.3.3.9). Catalysed by malate synthase: glcB (DR90_328).
* Pyruvate <=> Acetyl-CoA. Pyruvate + CoA + NAD+ <=> Acetyl-CoA + CO2 + NADH + H+ (R00209, EC 1.2.1.104). Catalysed by pyruvate dehydrogenase E1 component: aceE (DR90_987); dihydrolipoyl dehydrogenase: lpdA (DR90_10); pyruvate dehydrogenase E2 component (dihydrolipoyllysine-residue acetyltransferase): aceF (DR90_986).
* Succinate semialdehyde <=> Succinate. Succinate semialdehyde + NAD+ + H2O <=> Succinate + NADH + H+ (R00713, EC 1.2.1.16). Catalysed by succinate-semialdehyde dehydrogenase / glutarate-semialdehyde dehydrogenase: gabD.
* Succinate semialdehyde <=> Succinate. Succinate semialdehyde + NADP+ + H2O <=> Succinate + NADPH + H+ (R00714, EC 1.2.1.16, 1.2.1.79). Catalysed by succinate-semialdehyde dehydrogenase / glutarate-semialdehyde dehydrogenase: gabD.
* Oxaloacetate <=> Phosphoenolpyruvate. GTP + Oxaloacetate <=> GDP + Phosphoenolpyruvate + CO2 (R00431, EC 4.1.1.32). Catalysed by phosphoenolpyruvate carboxykinase (GTP): DR90_894.
* Oxaloacetate <=> Phosphoenolpyruvate. ITP + Oxaloacetate <=> IDP + Phosphoenolpyruvate + CO2 (R00726, EC 4.1.1.32). Catalysed by phosphoenolpyruvate carboxykinase (GTP): DR90_894.
* 2-Oxoglutarate <=> Succinyl-CoA. 2-Oxoglutarate + CoA + NAD+ <=> Succinyl-CoA + CO2 + NADH + H+ (R08549, EC 1.2.1.105). Catalysed by 2-oxoglutarate dehydrogenase E1 component: sucA (DR90_12); dihydrolipoyl dehydrogenase: lpdA; 2-oxoglutarate dehydrogenase E2 component (dihydrolipoamide succinyltransferase): sucB (DR90_11).
* L-Glutamate <=> L-Glutamyl-tRNA(Glu). tRNA(Glu) + L-Glutamate + ATP <=> L-Glutamyl-tRNA(Glu) + Diphosphate + AMP (R05578, EC 6.1.1.17). Catalysed by glutamyl-tRNA synthetase: gltX (DR90_184).
* L-Glutamyl-tRNA(Glu) <=> (S)-4-Amino-5-oxopentanoate. L-Glutamyl-tRNA(Glu) + NADPH + H+ <=> (S)-4-Amino-5-oxopentanoate + tRNA(Glu) + NADP+ (R04109, EC 1.2.1.70). Catalysed by glutamyl-tRNA reductase: hemA (DR90_1713).
* (S)-4-Amino-5-oxopentanoate <=> 5-Aminolevulinate. 5-Aminolevulinate <=> (S)-4-Amino-5-oxopentanoate (R02272, EC 5.4.3.8). Catalysed by glutamate-1-semialdehyde 2,1-aminomutase: hemL (DR90_1693).
* 5-Aminolevulinate <=> Porphobilinogen. 2 5-Aminolevulinate <=> Porphobilinogen + 2 H2O (R00036, EC 4.2.1.24). Catalysed by porphobilinogen synthase: DR90_1451.
* Porphobilinogen <=> Hydroxymethylbilane. 4 Porphobilinogen + H2O <=> Hydroxymethylbilane + 4 Ammonia (R00084, EC 2.5.1.61). Catalysed by hydroxymethylbilane synthase: hemC (DR90_60).
* Hydroxymethylbilane <=> Uroporphyrinogen III. Hydroxymethylbilane <=> Uroporphyrinogen III + H2O (R03165, EC 4.2.1.75). Catalysed by uroporphyrinogen-III synthase: DR90_59.
* Uroporphyrinogen III <=> Precorrin 2. 2 S-Adenosyl-L-methionine + Uroporphyrinogen III <=> 2 S-Adenosyl-L-homocysteine + Precorrin 2 (R03194, EC 2.1.1.107). Catalysed by uroporphyrin-III C-methyltransferase / precorrin-2 dehydrogenase / sirohydrochlorin ferrochelatase: cobA (DR90_776).
* Precorrin 2 <=> Sirohydrochlorin. Precorrin 2 + NAD+ <=> Sirohydrochlorin + NADH + H+ (R03947, EC 1.3.1.76). Catalysed by uroporphyrin-III C-methyltransferase / precorrin-2 dehydrogenase / sirohydrochlorin ferrochelatase: cobA.
* Isocitrate <=> Glyoxylate. Isocitrate <=> Succinate + Glyoxylate (R00479, EC 4.1.3.1). Catalysed by isocitrate/methylisocitrate lyase: DR90_327.
* 3-Phospho-D-glycerate <=> 3-Phosphonooxypyruvate. 3-Phospho-D-glycerate + NAD+ <=> 3-Phosphonooxypyruvate + NADH + H+ (R01513, EC 1.1.1.95). Catalysed by D-3-phosphoglycerate dehydrogenase / 2-oxoglutarate reductase: DR90_1641.
* D-Ribose 5-phosphate <=> 5-Phospho-alpha-D-ribose 1-diphosphate. ATP + D-Ribose 5-phosphate <=> AMP + 5-Phospho-alpha-D-ribose 1-diphosphate (R01049, EC 2.7.6.1). Catalysed by ribose-phosphate pyrophosphokinase: prs (DR90_1719).
* L-Serine <=> O-Acetyl-L-serine. L-Serine + Acetyl-CoA <=> O-Acetyl-L-serine + CoA (R00586, EC 2.3.1.30). Catalysed by serine O-acetyltransferase: cysE (DR90_731).
* Hydrogen sulfide + O-Acetyl-L-serine <=> Acetate + L-Cysteine. O-Acetyl-L-serine + Hydrogen sulfide <=> L-Cysteine + Acetate (R00897, EC 2.5.1.47). Catalysed by cysteine synthase: cysK (DR90_135).
* L-Serine <=> 5,10-Methylenetetrahydromethanopterin. L-Serine + 5,6,7,8-Tetrahydromethanopterin <=> 5,10-Methylenetetrahydromethanopterin + Glycine + H2O (R09099, EC 2.1.2.1). Catalysed by glycine hydroxymethyltransferase: glyA2.
* 2-Phospho-D-glycerate <=> 3-Phospho-D-glycerate (R01518, EC 5.4.2.11, 5.4.2.12). Catalysed by 2,3-bisphosphoglycerate-dependent phosphoglycerate mutase: DR90_1054; 2,3-bisphosphoglycerate-independent phosphoglycerate mutase: gpmI (DR90_836).
* alpha-D-Glucose 6-phosphate <=> beta-D-Fructose 6-phosphate (R02740, EC 5.3.1.9). Catalysed by glucose-6-phosphate isomerase: DR90_161.
* 3-Fumarylpyruvate <=> Fumarate + Pyruvate. 3-Fumarylpyruvate + H2O <=> Fumarate + Pyruvate (R01085, EC 3.7.1.20). Catalysed by fumarylpyruvate hydrolase: DR90_995.
* S-(Hydroxymethyl)glutathione <=> S-Formylglutathione. S-(Hydroxymethyl)glutathione + NAD+ <=> S-Formylglutathione + NADH + H+ (R06983, EC 1.1.1.284). Catalysed by S-(hydroxymethyl)glutathione dehydrogenase / alcohol dehydrogenase: DR90_1463.
* S-Formylglutathione <=> Formate. S-Formylglutathione + H2O <=> Formate + Glutathione (R00527, EC 3.1.2.12). Catalysed by S-formylglutathione hydrolase: fghA (DR90_1462).
* L-Aspartate 4-semialdehyde <=> (2S,4S)-4-Hydroxy-2,3,4,5-tetrahydrodipicolinate. L-Aspartate 4-semialdehyde + Pyruvate <=> (2S,4S)-4-Hydroxy-2,3,4,5-tetrahydrodipicolinate + H2O (R10147, EC 4.3.3.7). Catalysed by 4-hydroxy-tetrahydrodipicolinate synthase: dapA (DR90_1667).
* L-2,4-Diaminobutanoate <=> 1,3-Diaminopropane. L-2,4-Diaminobutanoate <=> 1,3-Diaminopropane + CO2 (R07650, EC 4.1.1.86). Catalysed by L-2,4-diaminobutyrate decarboxylase: ddc (DR90_1539).
* 3-Hydroxypimeloyl-CoA <=> 3-Oxopimeloyl-CoA. 3-Hydroxypimeloyl-CoA + NAD+ <=> 3-Oxopimeloyl-CoA + NADH + H+ (R05305, EC 1.1.1.35). Catalysed by 3-hydroxyacyl-CoA dehydrogenase / enoyl-CoA hydratase / 3-hydroxybutyryl-CoA epimerase / enoyl-CoA isomerase: fadB.
* 3-Oxopimeloyl-CoA <=> Glutaryl-CoA. 3-Oxopimeloyl-CoA + CoA <=> Glutaryl-CoA + Acetyl-CoA (R05586, EC 2.3.1.16). Catalysed by acetyl-CoA acyltransferase: fadA.
* Ammonia <=> L-Glutamine. ATP + L-Glutamate + Ammonia <=> ADP + Orthophosphate + L-Glutamine (R00253, EC 6.3.1.2). Catalysed by glutamine synthetase: glnA (DR90_815).
* O-Succinyl-L-homoserine + Hydrogen sulfide <=> L-Homocysteine + Succinate (R01288, EC 2.5.1.-). Catalysed by O-succinylhomoserine sulfhydrylase: metZ (DR90_982).
* Thiosulfate <=> Sulfite. Thiosulfate + Cyanide ion <=> Sulfite + Thiocyanate (R01931, EC 2.8.1.1). Catalysed by thiosulfate sulfurtransferase: DR90_295, DR90_521.
* D-Glucose 1-phosphate <=> UDP-glucose. UTP + D-Glucose 1-phosphate <=> Diphosphate + UDP-glucose (R00289, EC 2.7.7.9). Catalysed by UTP--glucose-1-phosphate uridylyltransferase: galU (DR90_160).
* UDP-glucose <=> UDP-glucuronate. UDP-glucose + H2O + 2 NAD+ <=> UDP-glucuronate + 2 NADH + 2 H+ (R00286, EC 1.1.1.22). Catalysed by UDPglucose 6-dehydrogenase: DR90_162.
* O-Phospho-L-serine <=> L-Serine. O-Phospho-L-serine + H2O <=> L-Serine + Orthophosphate (R00582, EC 3.1.3.3). Catalysed by phosphoserine phosphatase: serB (DR90_1484).
* Ethanol <=> Acetaldehyde. Ethanol + NAD+ <=> Acetaldehyde + NADH + H+ (R00754, EC 1.1.1.1). Catalysed by S-(hydroxymethyl)glutathione dehydrogenase / alcohol dehydrogenase: DR90_1463.
* D-Fructose 1-phosphate <=> Glycerone phosphate. D-Fructose 1-phosphate <=> Glycerone phosphate + D-Glyceraldehyde (R02568, EC 4.1.2.13). Catalysed by fructose-bisphosphate aldolase, class II: fba.
* Pyridoxamine <=> Pyridoxal. Pyridoxamine + H2O + Oxygen <=> Pyridoxal + Ammonia + Hydrogen peroxide (R01710, EC 1.4.3.5). Catalysed by pyridoxamine 5'-phosphate oxidase: pdxH (DR90_1236).
* Pyridoxine <=> Pyridoxal. Pyridoxine + Oxygen <=> Pyridoxal + Hydrogen peroxide (R01711, EC 1.4.3.5). Catalysed by pyridoxamine 5'-phosphate oxidase: pdxH.
* L-Homoserine <=> O-Phospho-L-homoserine. ATP + L-Homoserine <=> ADP + O-Phospho-L-homoserine (R01771, EC 2.7.1.39). Catalysed by homoserine kinase type II: DR90_178.
* O-Phospho-L-homoserine <=> L-Threonine. O-Phospho-L-homoserine + H2O <=> L-Threonine + Orthophosphate (R01466, EC 4.2.3.1). Catalysed by threonine synthase: thrC (DR90_86).
* L-Homoserine <=> L-Aspartate 4-semialdehyde. L-Homoserine + NAD+ <=> L-Aspartate 4-semialdehyde + NADH + H+ (R01773, EC 1.1.1.3). Catalysed by homoserine dehydrogenase: DR90_1421.
* L-Homoserine <=> L-Aspartate 4-semialdehyde. L-Homoserine + NADP+ <=> L-Aspartate 4-semialdehyde + NADPH + H+ (R01775, EC 1.1.1.3). Catalysed by homoserine dehydrogenase: DR90_1421.
* L-Homoserine <=> O-Succinyl-L-homoserine. Succinyl-CoA + L-Homoserine <=> CoA + O-Succinyl-L-homoserine (R01777, EC 2.3.1.46). Catalysed by homoserine O-acetyltransferase/O-succinyltransferase: metX (DR90_1415).
* N-Succinyl-LL-2,6-diaminoheptanedioate <=> LL-2,6-Diaminoheptanedioate. N-Succinyl-LL-2,6-diaminoheptanedioate + H2O <=> Succinate + LL-2,6-Diaminoheptanedioate (R02734, EC 3.5.1.18). Catalysed by succinyl-diaminopimelate desuccinylase: dapE (DR90_1611).
* LL-2,6-Diaminoheptanedioate <=> meso-2,6-Diaminoheptanedioate (R02735, EC 5.1.1.7). Catalysed by diaminopimelate epimerase: dapF (DR90_446).
* meso-2,6-Diaminoheptanedioate <=> L-Lysine. meso-2,6-Diaminoheptanedioate <=> L-Lysine + CO2 (R00451, EC 4.1.1.20). Catalysed by diaminopimelate decarboxylase: lysA (DR90_447).
* 2-Carboxy-2,5-dihydro-5-oxofuran-2-acetate <=> 2-Oxo-2,3-dihydrofuran-5-acetate. 2-Carboxy-2,5-dihydro-5-oxofuran-2-acetate <=> 2-Oxo-2,3-dihydrofuran-5-acetate + CO2 (R03470, EC 4.1.1.44). Catalysed by 4-carboxymuconolactone decarboxylase: DR90_1410, DR90_701.
* 7-Methyl-3-oxo-6-octenoyl-CoA <=> 5-Methylhex-4-enoyl-CoA + Acetyl-CoA. 7-Methyl-3-oxo-6-octenoyl-CoA + CoA <=> 5-Methylhex-4-enoyl-CoA + Acetyl-CoA (R08091, EC 2.3.1.16). Catalysed by acetyl-CoA acyltransferase: fadA.
* (2E)-5-Methylhexa-2,4-dienoyl-CoA <=> 3-Hydroxy-5-methylhex-4-enoyl-CoA. (2E)-5-Methylhexa-2,4-dienoyl-CoA + H2O <=> 3-Hydroxy-5-methylhex-4-enoyl-CoA (R08093, EC 4.2.1.17). Catalysed by 3-hydroxyacyl-CoA dehydrogenase / enoyl-CoA hydratase / 3-hydroxybutyryl-CoA epimerase / enoyl-CoA isomerase: fadB.
* 3-Hydroxy-5-methylhex-4-enoyl-CoA <=> 5-Methyl-3-oxo-4-hexenoyl-CoA. 3-Hydroxy-5-methylhex-4-enoyl-CoA + NAD+ <=> 5-Methyl-3-oxo-4-hexenoyl-CoA + NADH + H+ (R08094, EC 1.1.1.35). Catalysed by 3-hydroxyacyl-CoA dehydrogenase / enoyl-CoA hydratase / 3-hydroxybutyryl-CoA epimerase / enoyl-CoA isomerase: fadB.
* 5-Methyl-3-oxo-4-hexenoyl-CoA <=> 3-Methylcrotonyl-CoA. 5-Methyl-3-oxo-4-hexenoyl-CoA + CoA <=> 3-Methylcrotonyl-CoA + Acetyl-CoA (R08095, EC 2.3.1.16). Catalysed by acetyl-CoA acyltransferase: fadA.
* O-Phospho-L-serine <=> 3-Phosphonooxypyruvate. O-Phospho-L-serine + 2-Oxoglutarate <=> 3-Phosphonooxypyruvate + L-Glutamate (R04173, EC 2.6.1.52). Catalysed by phosphoserine aminotransferase: serC (DR90_710).
* 2,3,4,5-Tetrahydrodipicolinate <=> (2S,4S)-4-Hydroxy-2,3,4,5-tetrahydrodipicolinate. 2,3,4,5-Tetrahydrodipicolinate + NAD+ + H2O <=> (2S,4S)-4-Hydroxy-2,3,4,5-tetrahydrodipicolinate + NADH + H+ (R04198, EC 1.17.1.8). Catalysed by 4-hydroxy-tetrahydrodipicolinate reductase: dapB (DR90_32).
* 2,3,4,5-Tetrahydrodipicolinate <=> (2S,4S)-4-Hydroxy-2,3,4,5-tetrahydrodipicolinate. 2,3,4,5-Tetrahydrodipicolinate + NADP+ + H2O <=> (2S,4S)-4-Hydroxy-2,3,4,5-tetrahydrodipicolinate + NADPH + H+ (R04199, EC 1.17.1.8). Catalysed by 4-hydroxy-tetrahydrodipicolinate reductase: dapB.
* 2,3,4,5-Tetrahydrodipicolinate <=> N-Succinyl-2-L-amino-6-oxoheptanedioate. Succinyl-CoA + 2,3,4,5-Tetrahydrodipicolinate + H2O <=> CoA + N-Succinyl-2-L-amino-6-oxoheptanedioate (R04365, EC 2.3.1.117). Catalysed by 2,3,4,5-tetrahydropyridine-2,6-dicarboxylate N-succinyltransferase: dapD (DR90_1584).
* trans-3-Chloro-2-propene-1-ol <=> trans-3-Chloroallyl aldehyde. trans-3-Chloro-2-propene-1-ol + NAD+ <=> trans-3-Chloroallyl aldehyde + NADH + H+ (R05233, EC 1.1.1.1). Catalysed by S-(hydroxymethyl)glutathione dehydrogenase / alcohol dehydrogenase: DR90_1463.
* cis-3-Chloro-2-propene-1-ol <=> cis-3-Chloroallyl aldehyde. cis-3-Chloro-2-propene-1-ol + NAD+ <=> cis-3-Chloroallyl aldehyde + NADH + H+ (R05234, EC 1.1.1.1). Catalysed by S-(hydroxymethyl)glutathione dehydrogenase / alcohol dehydrogenase: DR90_1463.
* Benzoylacetyl-CoA <=> Benzoyl-CoA. Benzoylacetyl-CoA + CoA <=> Benzoyl-CoA + Acetyl-CoA (R05506, EC 2.3.1.16). Catalysed by acetyl-CoA acyltransferase: fadA.
* 1-Hydroxymethylnaphthalene <=> 1-Naphthaldehyde. 1-Hydroxymethylnaphthalene + NAD+ <=> 1-Naphthaldehyde + NADH + H+ (R06917, EC 1.1.1.1). Catalysed by S-(hydroxymethyl)glutathione dehydrogenase / alcohol dehydrogenase: DR90_1463.
* (2-Naphthyl)methanol <=> 2-Naphthaldehyde. (2-Naphthyl)methanol + NAD+ <=> 2-Naphthaldehyde + NADH + H+ (R06927, EC 1.1.1.1). Catalysed by S-(hydroxymethyl)glutathione dehydrogenase / alcohol dehydrogenase: DR90_1463.
* 3,24-Dioxocholest-4-en-26-oyl-CoA <=> 3-Oxochol-4-en-24-oyl-CoA. 3,24-Dioxocholest-4-en-26-oyl-CoA + CoA <=> 3-Oxochol-4-en-24-oyl-CoA + Propanoyl-CoA (R13467, EC 2.3.1.16). Catalysed by acetyl-CoA acyltransferase: fadA.
* 3,22-Dioxochol-4-en-24-oyl-CoA <=> 3-Oxopregnene-20-carboxyl-CoA. 3,22-Dioxochol-4-en-24-oyl-CoA + CoA <=> 3-Oxopregnene-20-carboxyl-CoA + Acetyl-CoA (R13471, EC 2.3.1.16). Catalysed by acetyl-CoA acyltransferase: fadA.
* 3-[(3aS,4S,5R,7aS)-5-Hydroxy-7a-methyl-1-oxooctahydro-1H-inden-4-yl]-3-oxopropanoyl-CoA <=> (3aS,4S,5R,7aS)-5-Hydroxy-7a-methyl-1-oxooctahydro-1H-indene-4-carboxyl-CoA + Acetyl-CoA. 3-[(3aS,4S,5R,7aS)-5-Hydroxy-7a-methyl-1-oxooctahydro-1H-inden-4-yl]-3-oxopropanoyl-CoA + CoA <=> (3aS,4S,5R,7aS)-5-Hydroxy-7a-methyl-1-oxooctahydro-1H-indene-4-carboxyl-CoA + Acetyl-CoA (R13479, EC 2.3.1.16). Catalysed by acetyl-CoA acyltransferase: fadA.
* 9-Carboxy-6-methyl-3,7-dioxononanoyl-CoA <=> 7-Carboxy-4-methyl-5-oxoheptanoyl-CoA. 9-Carboxy-6-methyl-3,7-dioxononanoyl-CoA + CoA <=> 7-Carboxy-4-methyl-5-oxoheptanoyl-CoA + Acetyl-CoA (R13483, EC 2.3.1.16). Catalysed by acetyl-CoA acyltransferase: fadA.

## Other genes on the map
* fdx (DR90_1316): ferredoxin [K04755]

## Modules complete in this genome
* Phosphate acetyltransferase-acetate kinase pathway, acetyl-CoA => acetate (M00579)
